Leaf33 (apachecolab/GEM-Generation-Pipeline): NAD metabolism
Organism: an organism or community that the file does not name
14 reactions and 12 genes.

- L-Aspartate + Fumarate => H+ + Iminoaspartate + Succinate in the cytosol. L-aspartate oxidase (EC 1.5.99), encoded by WP_235523952.1.
- Dihydroxyacetone phosphate + Iminoaspartate => 2 H_2O + Phosphate + Quinolinate in the cytosol. Quinolinate synthase (EC 2.5.1.72), encoded by WP_056425837.1.
- L-Aspartate + H_2O + O_2 => Hydrogen peroxide + Ammonium + Oxaloacetate in the cytosol. L-aspartate oxidase (EC 1.4.3.16, 1.4.3.2), encoded by WP_235523952.1.
- H_2O + NAD+ => ADPribose + H+ + Nicotinamide in the cytosol. NAD nucleosidase (EC 3.2.2.5, 3.2.2.6, 3.5.1.-), no gene assigned.
- H_2O + Nicotinamide => Nicotinate + Ammonium in the cytosol. Nicotinamidase (EC 3.5.1.19), encoded by WP_056422088.1.
- ATP + Deamino-NAD+ + L-Glutamine + H_2O => AMP + L-Glutamate + H+ + NAD+ + Diphosphate in the cytosol. Nicotinate-mononucleotide adenylyltransferase (EC 6.3.5.1), encoded by WP_056425086.1.
- H_2O + NMN => Ammonium + Nicotinate D-ribonucleotide in the cytosol. Nicotinamide-nucleotide amidase (EC 3.5.1.42), encoded by WP_056426862.1.
- ATP + H+ + Nicotinate D-ribonucleotide <=> Deamino-NAD+ + Diphosphate in the cytosol. Nicotinate-nucleotide adenylyltransferase (EC 2.7.7.1, 2.7.7.18), encoded by WP_056426422.1.
- 2 H+ + 5-Phospho-alpha-D-ribose 1-diphosphate + Quinolinate => CO_2 + Nicotinate D-ribonucleotide + Diphosphate in the cytosol. Nicotinate-nucleotide diphosphorylase (carboxylating) (EC 2.4.2.19), encoded by WP_235524044.1.
- L-Aspartate + O_2 => Hydrogen peroxide + H+ + Iminoaspartate in the cytosol. L-aspartate oxidase (EC 1.4.3.16), encoded by WP_235523952.1.
- ATP + NAD+ => ADP + H+ + NADP+ in the cytosol. NAD kinase (EC 2.7.1.23), encoded by WP_056425464.1.
- ATP + N Ribosylnicotinamide => ADP + H+ + NMN in the cytosol. Ribosylnicotinamide kinase (EC 2.7.1.22), encoded by WP_056422262.1.
- ATP + H+ + NMN => NAD+ + Diphosphate in the cytosol. Nicotinamide-nucleotide adenylyltransferase (EC 2.7.7.1, 2.7.7.18), encoded by WP_056422262.1.
- 2 H+ [periplasm] + NADH [cytosol] + NADP+ [cytosol] => 2 H+ [cytosol] + NAD+ [cytosol] + NADPH [cytosol]. NAD(P) transhydrogenase (periplasm) (EC 1.6.1.1), encoded by WP_056421863.1 or (WP_056421865.1 and WP_056426474.1).